# Cardiolipin Biosynthesis CL(22:5(7Z,10Z,13Z,16Z,19Z)/20:3(11Z,14Z,17Z)/20:5(5Z,8Z,11Z,14Z,17Z)/18:2(9Z,12Z)) (SMP0334884)

Organism: Mus musculus
Category: Metabolite Pathway / Metabolic

## Description
Cardiolipin (CL) is an important component of the inner mitochondrial membrane where it constitutes about 20% of the total lipid composition. It is essential for the optimal function of numerous enzymes that are involved in mitochondrial energy metabolism (Wikipedia). Cardiolipin biosynthesis occurs mainly in the mitochondria, but there also exists an alternative synthesis route for CDP-diacylglycerol that takes place in the endoplasmic reticulum. This second route may supplement this pathway. All membrane-localized enzymes are coloured dark green in the image. First, dihydroxyacetone phosphate (or glycerone phosphate) from glycolysis is used by the cytosolic enzyme glycerol-3-phosphate dehydrogenase [NAD(+)] to synthesize sn-glycerol 3-phosphate. Second, the mitochondrial outer membrane enzyme glycerol-3-phosphate acyltransferase esterifies an acyl-group to the sn-1 position of sn-glycerol 3-phosphate to form 1-acyl-sn-glycerol 3-phosphate (lysophosphatidic acid or LPA). Third, the enzyme 1-acyl-sn-glycerol-3-phosphate acyltransferase converts LPA into phosphatidic acid (PA or 1,2-diacyl-sn-glycerol 3-phosphate) by esterifying an acyl-group to the sn-2 position of the glycerol backbone. PA is then transferred to the inner mitochondrial membrane to continue cardiolipin synthesis. Fourth, magnesium-dependent phosphatidate cytidylyltransferase catalyzes the conversion of PA into CDP-diacylglycerol. Fifth, CDP-diacylglycerol--glycerol-3-phosphate 3-phosphatidyltransferase synthesizes phosphatidylglycerophosphate (PGP). Sixth, phosphatidylglycerophosphatase and protein-tyrosine phosphatase dephosphorylates PGP to form phosphatidylglycerol (PG). Last, cardiolipin synthase catalyzes the synthesis of cardiolipin by transferring a phosphatidyl group from a second CDP-diacylglycerol to PG. It requires a divalent metal cation cofactor.

## Reactions among these elements
1. Dihydroxyacetone phosphate + NADH => Glycerol 3-phosphate + NAD; catalysed by Glycerol-3-phosphate dehydrogenase [NAD(+)], cytoplasmic (Gpd1)
2. Clupanodonoyl-CoA + Glycerol 3-phosphate => Coenzyme A + LysoPA(22:5(7Z,10Z,13Z,16Z,19Z)/0:0); catalysed by Glycerol-3-phosphate acyltransferase (Gpam)

## Proteins
Glycerol-3-phosphate dehydrogenase [NAD(+)], cytoplasmic (Gpd1, P13707); Glycerol-3-phosphate dehydrogenase [NAD(+)], cytoplasmic (Gpd1, Q5DTS5); 1-Acyl-sn-glycerol-3-phosphate acyltransferase epsilon (Agpat5, Q9D1E8); 1-acyl-sn-glycerol-3-phosphate acyltransferase epsilon (Agpat5, Q8CGN6); Phosphatidate cytidylyltransferase 2 (Cds2, Q99L43); Phosphatidate cytidylyltransferase 2 (Cds2, Q6NSU1); CDP-diacylglycerol--glycerol-3-phosphate 3-phosphatidyltransferase, mitochondrial (Pgs1, Q8BHF7); CDP-diacylglycerol--glycerol-3-phosphate 3-phosphatidyltransferase, mitochondrial (Pgs1, Q8R4R7); Phosphatidylglycerophosphatase and protein-tyrosine phosphatase 1 (Ptpmt1, Q66GT5); Phosphatidylglycerophosphatase and protein-tyrosine phosphatase 1 (Ptpmt1, Q9D622); Glycerol-3-phosphate acyltransferase; Cardiolipin synthase

## Genes in the diagram
Gpam, Crls1

## Metabolites
Clupanodonoyl-CoA; Coenzyme A; Cytidine monophosphate; Cytidine triphosphate; Dihydroxyacetone phosphate; Eicosatrienoyl-CoA; Glycerol 3-phosphate; Hydrogen Ion; LysoPA(22:5(7Z,10Z,13Z,16Z,19Z)/0:0); NAD; NADH; PG(16:0/16:0); Phosphate; Pyrophosphate; Water

## References
PMID 3027100, PMID 3755721, PMID 3015943, PMID 1721057, PMID 16682971, PMID 16141072